Desulfovibrio desulfuricans G20 SEED model (ModelSEED/ProjectNotebooks), a genome-scale metabolic model of Desulfovibrio desulfuricans: subsystems with one or two reactions

Threonine degradation
1. L-Threonine acetaldehyde-lyase, EC 4.1.2.5
   L-Threonine <-> Glycine + Acetaldehyde  (cytosol)
   Genes: peg.1450

Acetyl-CoA fermentation to Butyrate
1. Butanoyl-CoA:orthophosphate butanoyltransferase, EC 2.3.1.19
   Phosphate + H+ + Butyryl-CoA <-> CoA + Butanoylphosphate  (cytosol)
   Genes: peg.3659
2. ATP:butyrate 1-phosphotransferase, EC 2.7.2.7
   ATP + H+ + Butyrate <-> ADP + Butanoylphosphate  (cytosol)
   Genes: peg.3600

CMP-N-acetylneuraminate Biosynthesis
1. UDP-N-acetyl-D-glucosamine 2-epimerase, EC 5.1.3.14
   H2O + UDP-N-acetylglucosamine <-> UDP + N-Acetyl-D-mannosamine  (cytosol)
   Genes: peg.3054

Teichoic and lipoteichoic acids biosynthesis
1. Undecaprenyl-diphosphate phosphohydrolase, EC 3.6.1.27
   H2O + Bactoprenyl diphosphate -> Phosphate + H+ + Undecaprenylphosphate  (cytosol)
   Genes: peg.1279

Pyruvate Alanine Serine Interconversions
1. L-serine ammonia-lyase, EC 4.3.1.17
   L-Serine -> NH3 + Pyruvate  (cytosol)
   Genes: peg.3233 or peg.3583
2. L-Alanine:NAD+ oxidoreductase (deaminating), EC 1.4.1.1
   H2O + NAD + L-Alanine <-> NADH + NH3 + Pyruvate + H+  (cytosol)
   Genes: peg.957

Alanine biosynthesis
1. L-Valine:2-oxoglutarate aminotransferase, EC 2.6.1.6
   2-Oxoglutarate + L-Valine <-> L-Glutamate + 3-Methyl-2-oxobutanoate  (cytosol)
   Genes: peg.571

n-Phenylalkanoic acid degradation
1. Palmitate:CoA ligase (AMP-forming), EC 6.2.1.3
   ATP + CoA + H+ + Palmitate -> PPi + AMP + Palmitoyl-CoA  (cytosol)
   Genes: peg.208

Isoleucine degradation
1. L-Isoleucine:2-oxoglutarate aminotransferase, EC 2.6.1.42
   2-Oxoglutarate + L-Isoleucine <-> L-Glutamate + 3MOP  (cytosol)
   Genes: peg.571

Dihydroxyacetone kinases
1. Phosphoenolpyruvate:glycerone phosphotransferase, EC 2.7.1.121
   Phosphoenolpyruvate + Glycerone <-> Pyruvate + Glycerone-phosphate  (cytosol)
   Genes: peg.1353 and peg.1354 and peg.1355

Trehalose Biosynthesis
1. Maltose alpha-D-glucosylmutase, EC 5.4.99.16
   Maltose <-> TRHL  (cytosol)
   Genes: peg.2711
2. UDPglucose:D-glucose-6-phosphate 1-alpha-D-glucosyltransferase, EC 2.4.1.15
   UDP-glucose + D-glucose-6-phosphate <-> UDP + Trehalose 6-phosphate  (cytosol)
   Genes: peg.2297

Methicillin resistance in Staphylococci
1. UDP-N-acetylmuramoyl-L-alanyl-D-glutamate:meso-2,6-, EC 6.3.2.13
   ATP + meso-2,6-Diaminopimelate + UDP-N-acetylmuramoyl-L-alanyl-D-glutamate -> ADP + Phosphate + H+ + UDP-N-acetylmuramoyl-L-alanyl-D-gamma-glutamyl-meso-2-6-diaminopimelate  (cytosol)
   Genes: peg.866

Pterin biosynthesis
1. NADPH:6,7-dihydropteridine oxidoreductase, EC 1.5.1.34
   NADPH + H+ + Dihydrobiopterin <-> NADP + Tetrahydrobiopterin  (cytosol)
   Genes: peg.2155 or peg.592
2. NADH:6,7-dihydropteridine oxidoreductase, EC 1.5.1.34
   NADH + H+ + Dihydrobiopterin <-> NAD + Tetrahydrobiopterin  (cytosol)
   Genes: peg.2155 or peg.592

Chorismate Synthesis
1. 2-Dehydro-3-deoxy-D-arabino-heptonate 7-phosphate phosphate-lyase, EC 4.2.3.4
   DAHP -> Phosphate + H+ + 5-Dehydroquinate  (cytosol)
   Genes: peg.3696
2. Chorismate pyruvatemutase, EC 5.4.99.5
   Chorismate -> Prephenate  (cytosol)
   Genes: peg.3695

D-ribose utilization
1. D-Ribose-5-phosphate ketol-isomerase, EC 5.3.1.6
   ribose-5-phosphate <-> D-Ribulose5-phosphate  (cytosol)
   Genes: peg.2080

Carotenoids
1. Dimethylallyl-diphosphate:isopentenyl-diphosphate, EC 2.5.1.1
   Isopentenyldiphosphate + DMAPP -> PPi + Geranyldiphosphate  (cytosol)
   Genes: peg.2843
2. Geranyl-diphosphate:isopentenyl-diphosphate geranyltrans-transferase, EC 2.5.1.1
   Isopentenyldiphosphate + Geranyldiphosphate -> PPi + Farnesyldiphosphate  (cytosol)
   Genes: peg.2843

Butanol Biosynthesis
1. rxn02527, EC 1.1.1.-
   NADH + H+ + Butanal <-> NAD + n-Butanol  (cytosol)
   Genes: peg.3598 or peg.556
2. Acetyl-CoA:formate C-acetyltransferase, EC 2.3.1.54
   Acetyl-CoA + Formate <-> CoA + Pyruvate  (cytosol)
   Genes: peg.2252 or peg.3173 or peg.3293 or peg.3361

Lysine degradation
1. L-Lysine 2,3-aminomutase, EC 5.4.3.2
   L-Lysine <-> L-beta-Lysine  (cytosol)
   Genes: peg.3207 or peg.3294 or peg.845

Arginine and Ornithine Degradation
1. L-1-Pyrroline-5-carboxylate:NAD+ oxidoreductase, EC 1.5.1.12
   2 H2O + NAD + 1-Pyrroline-5-carboxylate <-> NADH + L-Glutamate + H+  (cytosol)
   Genes: peg.560

Colanic acid biosynthesis
1. GDP-L-fucose:NADP+ 4-oxidoreductase (3,5-epimerizing), EC 1.1.1.271
   NADP + GDP-L-fucose <-> NADPH + H+ + GDP-4-dehydro-D-rhamnose  (cytosol)
   Genes: peg.1965 or peg.2824

Nudix proteins (nucleoside triphosphate hydrolases)
1. dUTP nucleotidohydrolase, EC 3.6.1.19
   H2O + dUTP -> PPi + dUMP  (cytosol)
   Genes: peg.1797 or peg.3121

Polyamine Metabolism
1. L-Arginine carboxy-lyase, EC 4.1.1.19
   L-Arginine + H+ -> CO2 + Agmatine  (cytosol)
   Genes: peg.245
2. Agmatine amidinohydrolase, EC 3.5.3.11
   H2O + Agmatine <-> Urea + Putrescine  (cytosol)
   Genes: peg.282

Inorganic Sulfur Assimilation
1. AMP,sulfite:(FAD) oxidoreductase, EC 1.8.99.2
   FAD + AMP + Sulfite <-> APS + FADH2  (cytosol)
   Genes: peg.938 and peg.939
2. ATP:sulfate adenylyltransferase, EC 2.7.7.4
   ATP + Sulfate + H+ <-> PPi + APS  (cytosol)
   Genes: peg.1817

Serine Biosynthesis
1. 3-Phospho-D-glycerate:NAD+ 2-oxidoreductase, EC 1.1.1.95
   NAD + 3-Phosphoglycerate <-> NADH + H+ + 3-Phosphonooxypyruvate  (cytosol)
   Genes: peg.1474 or peg.2574

Threonine anaerobic catabolism gene cluster
1. ATP:acetate phosphotransferase, EC 2.7.2.1
   ATP + H+ + Propionate <-> ADP + Propionyl phosphate  (cytosol)
   Genes: peg.3006
2. Acetyl-CoA:formate C-acetyltransferase, EC 2.3.1.54
   CoA + 2-Oxobutyrate <-> Formate + Propionyl-CoA  (cytosol)
   Genes: peg.2252 or peg.3173 or peg.3293 or peg.3361

Lactose and Galactose Uptake and Utilization
1. ATP:D-galactose 1-phosphotransferase, EC 2.7.1.6
   ATP + Galactose <-> ADP + D-Galactose 1-phosphate  (cytosol)
   Genes: peg.2538

N-linked Glycosylation in Bacteria
1. UDPglucose 4-epimerase, EC 5.1.3.2
   UDP-glucose <-> UDP-galactose  (cytosol)
   Genes: peg.2143

Protein Acetylation and Deacetylation in Bacteria
1. Acetate:CoA ligase (AMP-forming), EC 6.2.1.1
   ATP + CoA + Acetate + H+ <-> PPi + AMP + Acetyl-CoA  (cytosol)
   Genes: peg.2894 or peg.3562

Di-Inositol-Phosphate biosynthesis
1. myo-Inositol 1-phosphate phosphahydrolase, EC 3.1.3.25
   H2O + Inositol 1-phosphate -> Phosphate + H+ + L-Inositol  (cytosol)
   Genes: peg.1692

Methylcitrate cycle
1. Propanoate:CoA ligase (AMP-forming), EC 6.2.1.1
   PPi + Propinol adenylate -> ATP + H+ + Propionate  (cytosol)
   Genes: peg.2894 or peg.3562
2. Propinol adenylate:CoA ligase (AMP-forming), EC 6.2.1.1
   CoA + Propinol adenylate -> AMP + Propionyl-CoA  (cytosol)
   Genes: peg.2894 or peg.3562

Pyruvate metabolism II: acetyl-CoA, acetogenesis from pyruvate
1. rxn00544, EC 4.1.1.1
   TPP + Acetaldehyde <-> 2-Hydroxyethyl-ThPP  (cytosol)
   Genes: peg.628
2. Acetyl phosphate phosphohydrolase, EC 3.6.1.7
   H2O + Acetylphosphate -> Phosphate + Acetate + 2 H+  (cytosol)
   Genes: peg.3111

Biotin biosynthesis
1. S-Adenosyl-L-methionine:8-amino-7-oxononanoate aminotransferase, EC 2.6.1.62
   S-Adenosyl-L-methionine + 8-Amino-7-oxononanoate <-> 7-8-Diaminononanoate + S-Adenosyl-4-methylthio-2-oxobutanoate  (cytosol)
   Genes: peg.2911
2. Biotin:CoA ligase (AMP-forming), EC 6.2.1.11
   PPi + Biotinyl-5-AMP -> ATP + H+ + BIOT  (cytosol)
   Genes: peg.2230 or peg.2909

Protection from Reactive Oxygen Species
1. Superoxide:superoxide oxidoreductase, EC 1.15.1.1
   2 O2- -> O2 + H2O2  (cytosol)
   Genes: peg.273

Leucine Degradation and HMG-CoA Metabolism
1. L-Leucine:2-oxoglutarate aminotransferase, EC 2.6.1.6
   2-Oxoglutarate + L-Leucine <-> L-Glutamate + 4MOP  (cytosol)
   Genes: peg.571

Phenylalanine synthesis
1. Prephenate hydro-lyase (decarboxylating), EC 4.2.1.51
   H+ + Prephenate -> H2O + CO2 + Phenylpyruvate  (cytosol)
   Genes: peg.3695

D-galactarate, D-glucarate and D-glycerate catabolism
1. ATP:(R)-glycerate 3-phosphotransferase, EC 2.7.1.31
   ATP + Glycerate <-> ADP + 3-Phosphoglycerate  (cytosol)
   Genes: peg.3211

Serine-glyoxylate cycle
1. L-Serine:pyruvate aminotransferase, EC 2.6.1.51
   Pyruvate + L-Serine <-> L-Alanine + Hydroxypyruvate  (cytosol)
   Genes: peg.2690
2. 5,10-Methenyltetrahydrofolate 5-hydrolase(decyclizing), EC 3.5.4.9
   H2O + 5-10-Methenyltetrahydrofolate <-> H+ + 10-Formyltetrahydrofolate  (cytosol)
   Genes: peg.1086

Glycerolipid and Glycerophospholipid Metabolism in Bacteria
1. Glycerol:NAD+ oxidoreductase, EC 1.1.1.1
   NAD + Glycerol <-> NADH + H+ + D-Glyceraldehyde  (cytosol)
   Genes: peg.2355 or peg.2366 or peg.3368

Calvin-Benson cycle
1. Sedoheptulose 1,7-bisphosphate D-glyceraldehyde-3-phosphate-lyase, EC 4.1.2.13
   Sedoheptulose 1,7-bisphosphate <-> Glycerone-phosphate + D-Erythrose4-phosphate  (cytosol)
   Genes: peg.2699

Propanediol utilization
1. acetyl-CoA:phosphate acetyltransferase, EC 2.3.1.8
   Phosphate + H+ + Propionyl-CoA <-> CoA + Propionyl phosphate  (cytosol)
   Genes: peg.3005

Formate dehydrogenase
1. Formate:NAD+ oxidoreductase, EC 1.2.1.2
   NAD + Formate -> NADH + CO2  (cytosol)
   Genes: peg.11 or peg.141 or peg.2348 or peg.2919 or peg.3777 or peg.3778 or (peg.471 and peg.473)

Glyoxylate bypass
1. L-Malate glyoxylate-lyase (CoA-acetylating), EC 2.3.3.9
   H2O + Acetyl-CoA + Glyoxalate -> CoA + H+ + L-Malate  (cytosol)
   Genes: peg.1349

Menaquinone and Phylloquinone Biosynthesis
1. rxn04674, EC 2.1.1.-
   S-Adenosyl-L-methionine + Demethylphylloquinone -> S-Adenosyl-homocysteine + H+ + Vitamin K1  (cytosol)
   Genes: peg.2839

Pyruvate:ferredoxin oxidoreductase
1. rxn05938, EC 1.2.7.1
   CO2 + Acetyl-CoA + H+ + Reducedferredoxin <-> CoA + Pyruvate + Oxidizedferredoxin  (cytosol)
   Genes: peg.3001

tRNA processing
1. Uracil hydro-lyase (adding D-ribose 5-phosphate), EC 4.2.1.70
   Uracil + ribose-5-phosphate <-> H2O + Pseudouridine 5'-phosphate  (cytosol)
   Genes: (peg.1291 and peg.456 and peg.776) or (peg.1291 and peg.654 and peg.776) or peg.3129

Glu-tRNA(Gln) transamidation
1. L-Glutamate:tRNA(Glu) ligase (AMP-forming), EC 6.1.1.17
   ATP + L-Glutamate + H+ + tRNA-Glu -> PPi + AMP + L-Glutamyl-tRNA-Glu  (cytosol)
   Genes: peg.2903

Methanogenesis
1. Coenzyme B:coenzyme M:methanophenazine oxidoreductase, EC 1.8.98.1
   CoM-S-S-CoB + Dihydromethanophenazine -> CoM + HTP + Methanophenazine  (cytosol)
   Genes: (peg.1512 and peg.1513 and peg.1514) or (peg.2356 and peg.2357 and peg.2358)

Entner-Doudoroff Pathway
1. 6-Phospho-D-glucono-1,5-lactone lactonohydrolase, EC 3.1.1.31
   H2O + 6-phospho-D-glucono-1-5-lactone <-> H+ + 6-Phospho-D-gluconate  (cytosol)
   Genes: peg.1689

Terminal cytochrome C oxidases
1. Ferrocytochrome-c:oxygen oxidoreductase, EC 1.9.3.1
   O2 + 4 H+ + 4 Cytochrome c2+ <-> 2 H2O + 4 Cytochrome c3+  (cytosol)
   Genes: peg.1134 and peg.1135 and peg.1136 and peg.1137

Methionine Salvage
1. 5-Methylthio-5-deoxy-D-ribose-1-phosphate ketol-isomerase, EC 5.3.1.23
   methylthioribose-1-phosphate <-> methylthioribulose-1-phosphate  (cytosol)
   Genes: peg.582

Methylglyoxal Metabolism
1. Glycerone-phosphate phospho-lyase, EC 4.2.3.3
   Glycerone-phosphate -> Phosphate + H+ + 2-Oxopropanal  (cytosol)
   Genes: peg.1602